bin23.fa_assembly.RAST.mdl (vicru93/Community-scale-metabolic-modelling-in-AD): Glyoxylate and dicarboxylate metabolism
Organism: an organism or community that the file does not name
5 reactions and 4 genes.
The model file names no subsystems; reactions are grouped by the subsystem or pathway that their identifiers have in BiGG, VMH, KEGG or MetaCyc, so a group may be only a fragment of its pathway.

1. (R)-Glycerate:NAD+ oxidoreductase (rxn01280_c0), EC 1.1.1.60
   NAD + Glycerate ⇌ NADH + H+ + Tartronate semialdehyde  (cytosol)
   Genes: bin23.fa_assembly.RAST.CDS.2210 and bin23.fa_assembly.RAST.CDS.2210_mRNA

2. (R)-Glycerate:NADP+ oxidoreductase (rxn01281_c0), EC 1.1.1.60
   NADP + Glycerate ⇌ NADPH + H+ + Tartronate semialdehyde  (cytosol)
   Genes: bin23.fa_assembly.RAST.CDS.2210 and bin23.fa_assembly.RAST.CDS.2210_mRNA

3. aldehyde dehydrogenase (glyoxylate, NAD) (rxn05734_c0)
   H2O + NAD + Glyoxalate ⇌ NADH + 2 H+ + Oxalate  (cytosol)
   Genes: bin23.fa_assembly.RAST.CDS.705 and bin23.fa_assembly.RAST.CDS.705_mRNA

4. (R)-3-Hydroxybutanoyl-CoA:NADP+ oxidoreductase (rxn01453_c0), EC 1.1.1.36
   NADPH + H+ + Acetoacetyl-CoA → NADP + (R)-3-Hydroxybutanoyl-CoA  (cytosol)

5. (3R)-3-Hydroxybutanoyl-CoA hydro-lyase (rxn02168_c0), EC 4.2.1.55
   (R)-3-Hydroxybutanoyl-CoA → Crotonyl-CoA + H2O  (cytosol)